One subsystem of iMM904 (areias03/tmCOM), a genome-scale metabolic model of Saccharomyces cerevisiae S288C: 13 reactions and 22 genes.

reaction | equation | compartment | EC | gene rule | PMID
Succinate CoA ligase ADP forming | ATP + CoA + Succinate <=> Succinyl CoA + ADP + Phosphate | mitochondria | 6.2.1.5 | LSC2 [YGR244C] and LSC1 [YOR142W] | -
succinate dehydrogenase ubiquinone 6 mitochondrial | Ubiquinone 6 + Succinate <=> Ubiquinol 6 + Fumarate | mitochondria | 1.3.5.1 | (SDH4 [YDR178W] and SDH9 [YJL045W] and SDH3 [YKL141W] and SDH2 [YLL041C]) or (SDH4 [YDR178W] and SDH3 [YKL141W] and SDH1 [YKL148C] and SDH2 [YLL041C]) or (SDH4 [YDR178W] and SDH1 [YKL148C] and SDH2 [YLL041C] and SHH3 [YMR118C]) or (SDH3 [YKL141W] and SDH1 [YKL148C] and SDH2 [YLL041C] and SHH4 [YLR164W]) | -
citrate synthase | Acetyl CoA + H2O + Oxaloacetate => Citrate + H + CoA | peroxisome | 2.3.3.1, 2.3.3.16, 2.3.3.3 | CIT2 [YCR005C] | -
citrate synthase | Acetyl CoA + Oxaloacetate + H2O => CoA + Citrate + H | mitochondria | 2.3.3.1, 2.3.3.16, 2.3.3.3 | CIT1 [YNR001C] or CIT3 [YPR001W] | -
Aconitate hydratase | Citrate <=> Isocitrate | mitochondria | 4.2.1.3 | ACO2 [YJL200C] or ACO1 [YLR304C] | -
Isocitrate dehydrogenase NADP | NADP+ + Isocitrate => CO2 + Nicotinamide adenine dinucleotide phosphate reduced + 2 Oxoglutarate | mitochondria | 1.1.1.42 | IDP1 [YDL066W] | -
oxoglutarate dehydrogenase lipoamide | 2 Oxoglutarate + H + Lipoamide <=> CO2 + S Succinyldihydrolipoamide | mitochondria | 1.2.4.2 | KGD2 [YDR148C] and LPD1 [YFL018C] and KGD1 [YIL125W] | -
oxoglutarate dehydrogenase dihydrolipoamide S succinyltransferase | CoA + S Succinyldihydrolipoamide => Succinyl CoA + Dihydrolipoamide | mitochondria | 2.3.1.61 | KGD2 [YDR148C] and LPD1 [YFL018C] and KGD1 [YIL125W] | -
Isocitrate dehydrogenase NAD | NAD+ + Isocitrate => CO2 + Nicotinamide adenine dinucleotide reduced + 2 Oxoglutarate | mitochondria | 1.1.1.41 | IDH1 [YNL037C] and IDH2 [YOR136W] | -
Isocitrate dehydrogenase NADP | Isocitrate + NADP+ => 2 Oxoglutarate + Nicotinamide adenine dinucleotide phosphate reduced + CO2 | peroxisome | 1.1.1.42 | IDP3 [YNL009W] | -
aconitase | Citrate <=> Isocitrate | cytosol | 4.2.1.3 | ACO1 [YLR304C] | -
isocitrate dehydrogenase NADP | Isocitrate + NADP+ => Nicotinamide adenine dinucleotide phosphate reduced + 2 Oxoglutarate + CO2 | cytosol | 1.1.1.42 | IDP2 [YLR174W] | -
Itaconate CoA ligase ADP forming mitochondrial | ATP + CoA + Itaconate <=> Itaconyl CoA + ADP + Phosphate | mitochondria | 6.2.1.5 | LSC2 [YGR244C] and LSC1 [YOR142W] | -

Subsystem: Citric Acid Cycle